superpathway of fermentation (Chlamydomonas reinhardtii) in Phocaeicola dorei DSM 17855
Subsystem of Generated by homology with MetaCyc database (JunGeng/Microbiota-D3), a genome-scale metabolic model of Phocaeicola dorei DSM 17855. It holds 4 reactions and 4 genes.

reaction | equation | compartment | EC | gene rule | PMID
acetate kinase | acetate + ATP <=> acetyl phosphate + ADP | system | 2.7.2.1 | GKD17_RS18765 | -
phosphate acetyltransferase;phosphotransacetylase | acetyl-CoA + phosphate <=> acetyl phosphate + CoA | system | 2.3.1.8 | pta | -
pyruvate formate-lyase;pyruvate formate lyase | acetyl-CoA + formate <=> CoA + pyruvate | system | 2.3.1.54 | pflB | -
D-lactate dehydrogenase | NADH + H+ + pyruvate => (R)-lactate + NAD+ | system | 1.1.1.28 | GKD17_RS06465 | -